# Cardiolipin Biosynthesis CL(8:0/12:0/i-16:0/22:0) (SMP0227424)

Organism: Homo sapiens
Category: Metabolite Pathway / Metabolic

## Summary
Cardiolipin (CL) is an important component of the inner mitochondrial membrane where it constitutes about 20% of the total lipid composition. It is essential for the optimal function of numerous enzymes that are involved in mitochondrial energy metabolism (Wikipedia). Cardiolipin biosynthesis occurs mainly in the mitochondria, but there also exists an alternative synthesis route for CDP-diacylglycerol that takes place in the endoplasmic reticulum. This second route may supplement this pathway. All membrane-localized enzymes are coloured dark green in the image. First, dihydroxyacetone phosphate (or glycerone phosphate) from glycolysis is used by the cytosolic enzyme glycerol-3-phosphate dehydrogenase [NAD(+)] to synthesize sn-glycerol 3-phosphate. Second, the mitochondrial outer membrane enzyme glycerol-3-phosphate acyltransferase esterifies an acyl-group to the sn-1 position of sn-glycerol 3-phosphate to form 1-acyl-sn-glycerol 3-phosphate (lysophosphatidic acid or LPA). Third, the enzyme 1-acyl-sn-glycerol-3-phosphate acyltransferase converts LPA into phosphatidic acid (PA or 1,2-diacyl-sn-glycerol 3-phosphate) by esterifying an acyl-group to the sn-2 position of the glycerol backbone. PA is then transferred to the inner mitochondrial membrane to continue cardiolipin synthesis. Fourth, magnesium-dependent phosphatidate cytidylyltransferase catalyzes the conversion of PA into CDP-diacylglycerol. Fifth, CDP-diacylglycerol--glycerol-3-phosphate 3-phosphatidyltransferase synthesizes phosphatidylglycerophosphate (PGP). Sixth, phosphatidylglycerophosphatase and protein-tyrosine phosphatase dephosphorylates PGP to form phosphatidylglycerol (PG). Last, cardiolipin synthase catalyzes the synthesis of cardiolipin by transferring a phosphatidyl group from a second CDP-diacylglycerol to PG. It requires a divalent metal cation cofactor.

## References
PMID 16678169, PMID 21173190, PMID 22409430, PMID 18238778, PMID 24549054, PMID 7772607, PMID 14702039, PMID 17974005